One subsystem of Gut microbiome atlas model msp_0206, a genome-scale metabolic model of Butyrivibrio crossotus (metagenomic species pangenome msp_0206): 157 reactions.
The model file names no subsystems; reactions are grouped by the subsystem or pathway that their identifiers have in BiGG, VMH, KEGG or MetaCyc, so a group may be only a fragment of its pathway.

1. t_Cl
   Cl- [boundary] <=> Cl- [cytosol]

2. t_Sulfate
   Sulfate [boundary] <=> Sulfate [cytosol]

3. t_Cu2+
   Cu2+ [boundary] <=> Cu2+ [cytosol]

4. t_Mg
   Mg [boundary] <=> Mg [cytosol]

5. t_Ca2+
   Ca2+ [boundary] <=> Ca2+ [cytosol]

6. t_NH3
   NH3 [boundary] <=> NH3 [cytosol]

7. t_H2O
   H2O [boundary] <=> H2O [cytosol]

8. t_Biomass
   Biomass [boundary] <=> Biomass [cytosol]

9. t_Butyrate
   Butyrate [boundary] <=> Butyrate [cytosol]

10. t_D-Lactate
   D-Lactate [boundary] <=> D-Lactate [cytosol]

11. t_Ethanol
   Ethanol [boundary] <=> Ethanol [cytosol]

12. t_Formate
   Formate [boundary] <=> Formate [cytosol]

13. t_H2
   H2 [boundary] <=> H2 [cytosol]

14. t_L-Lactate
   L-Lactate [boundary] <=> L-Lactate [cytosol]

15. t_Nitrite
   Nitrite [boundary] <=> Nitrite [cytosol]

16. t_Phosphate
   Phosphate [boundary] <=> Phosphate [cytosol]

17. t_Propionate
   Propionate [boundary] <=> Propionate [cytosol]

18. t_O2
   O2 [boundary] <=> O2 [cytosol]

19. t_D-Glucose
   D-Glucose [boundary] <=> D-Glucose [cytosol]

20. t_CO2
   CO2 [boundary] <=> CO2 [cytosol]

21. t_Acetate
   Acetate [boundary] <=> Acetate [cytosol]

22. t_Succinate
   Succinate [boundary] <=> Succinate [cytosol]

23. t_(S,S)-2,3-Butanediol
   (S,S)-2,3-Butanediol [boundary] <=> (S,S)-2,3-Butanediol [cytosol]

24. t_H2S
   H2S [boundary] <=> H2S [cytosol]

25. t_Fe2
   Fe2+ [boundary] <=> Fe2+ [cytosol]

26. t_fe3
   fe3 [boundary] <=> fe3 [cytosol]

27. t_Acetaldehyde
   Acetaldehyde [boundary] <=> Acetaldehyde [cytosol]

28. t_Adenosine
   Adenosine [boundary] <=> Adenosine [cytosol]

29. t_AMP
   AMP [boundary] <=> AMP [cytosol]

30. t_Amylotriose
   Amylotriose [boundary] <=> Amylotriose [cytosol]

31. t_BIOT
   BIOT [boundary] <=> BIOT [cytosol]

32. t_Choline
   Choline [boundary] <=> Choline [cytosol]

33. t_Cytidine
   Cytidine [boundary] <=> Cytidine [cytosol]

34. t_Cytosine
   Cytosine [boundary] <=> Cytosine [cytosol]

35. t_DAlanine
   D-Alanine [boundary] <=> D-Alanine [cytosol]

36. t_Deoxyadenosine
   Deoxyadenosine [boundary] <=> Deoxyadenosine [cytosol]

37. t_Deoxycytidine
   Deoxycytidine [boundary] <=> Deoxycytidine [cytosol]

38. t_Deoxyguanosine
   Deoxyguanosine [boundary] <=> Deoxyguanosine [cytosol]

39. t_Deoxyinosine
   Deoxyinosine [boundary] <=> Deoxyinosine [cytosol]

40. t_Deoxyuridine
   Deoxyuridine [boundary] <=> Deoxyuridine [cytosol]

41. t_DRibose
   D-Ribose [boundary] <=> D-Ribose [cytosol]

42. t_DSerine
   D-Serine [boundary] <=> D-Serine [cytosol]

43. t_GLUM
   GLUM [boundary] <=> GLUM [cytosol]

44. t_Glycerol
   Glycerol [boundary] <=> Glycerol [cytosol]

45. t_GSH
   GSH [boundary] <=> GSH [cytosol]

46. t_Guanine
   Guanine [boundary] <=> Guanine [cytosol]

47. t_H2S2O3
   H2S2O3 [boundary] <=> H2S2O3 [cytosol]

48. t_Heme
   Heme [boundary] <=> Heme [cytosol]

49. t_Homocysteine
   Homocysteine [boundary] <=> Homocysteine [cytosol]

50. t_HYXN
   HYXN [boundary] <=> HYXN [cytosol]

51. t_Inosine
   Inosine [boundary] <=> Inosine [cytosol]

52. t_LACT
   LACT [boundary] <=> LACT [cytosol]

53. t_LAlanine
   L-Alanine [boundary] <=> L-Alanine [cytosol]

54. t_LArabinose
   L-Arabinose [boundary] <=> L-Arabinose [cytosol]

55. t_LArginine
   L-Arginine [boundary] <=> L-Arginine [cytosol]

56. t_LAsparagine
   L-Asparagine [boundary] <=> L-Asparagine [cytosol]

57. t_LAspartate
   L-Aspartate [boundary] <=> L-Aspartate [cytosol]

58. t_LCysteine
   L-Cysteine [boundary] <=> L-Cysteine [cytosol]

59. t_LGlutamate
   L-Glutamate [boundary] <=> L-Glutamate [cytosol]

60. t_LGlutamine
   L-Glutamine [boundary] <=> L-Glutamine [cytosol]

61. t_LHistidine
   L-Histidine [boundary] <=> L-Histidine [cytosol]

62. t_LInositol
   L-Inositol [boundary] <=> L-Inositol [cytosol]

63. t_LIsoleucine
   L-Isoleucine [boundary] <=> L-Isoleucine [cytosol]

64. t_LLeucine
   L-Leucine [boundary] <=> L-Leucine [cytosol]

65. t_LLysine
   L-Lysine [boundary] <=> L-Lysine [cytosol]

66. t_LMethionine
   L-Methionine [boundary] <=> L-Methionine [cytosol]

67. t_LPhenylalanine
   L-Phenylalanine [boundary] <=> L-Phenylalanine [cytosol]

68. t_LThreonine
   L-Threonine [boundary] <=> L-Threonine [cytosol]

69. t_LTryptophan
   L-Tryptophan [boundary] <=> L-Tryptophan [cytosol]

70. t_LTyrosine
   L-Tyrosine [boundary] <=> L-Tyrosine [cytosol]

71. t_LValine
   L-Valine [boundary] <=> L-Valine [cytosol]

72. t_Maltose
   Maltose [boundary] <=> Maltose [cytosol]

73. t_Niacin
   Niacin [boundary] <=> Niacin [cytosol]

74. t_Ornithine
   Ornithine [boundary] <=> Ornithine [cytosol]

75. t_PPi
   PPi [boundary] <=> PPi [cytosol]

76. t_Pyridoxol
   Pyridoxol [boundary] <=> Pyridoxol [cytosol]

77. t_XAN
   XAN [boundary] <=> XAN [cytosol]

78. t_1,3Propanediol
   1,3-Propanediol [boundary] <=> 1,3-Propanediol [cytosol]

79. t_5Deoxyadenosine
   5'-Deoxyadenosine [boundary] <=> 5'-Deoxyadenosine [cytosol]

80. t_Acetoacetate
   Acetoacetate [boundary] <=> Acetoacetate [cytosol]

81. t_Carnosine
   Carnosine [boundary] <=> Carnosine [cytosol]

82. t_Citrate
   Citrate [boundary] <=> Citrate [cytosol]

83. t_CysGly
   Cys-Gly [boundary] <=> Cys-Gly [cytosol]

84. t_Glycine
   Glycine [boundary] <=> Glycine [cytosol]

85. t_Glycolaldehyde
   Glycolaldehyde [boundary] <=> Glycolaldehyde [cytosol]

86. t_LProline
   L-Proline [boundary] <=> L-Proline [cytosol]

87. t_Maltohexaose
   Maltohexaose [boundary] <=> Maltohexaose [cytosol]

88. t_Methanol
   Methanol [boundary] <=> Methanol [cytosol]

89. t_NAcetylDglucosamine
   N-Acetyl-D-glucosamine [boundary] <=> N-Acetyl-D-glucosamine [cytosol]

90. t_PM
   PM [boundary] <=> PM [cytosol]

91. t_Putrescine
   Putrescine [boundary] <=> Putrescine [cytosol]

92. t_Pyridoxal
   Pyridoxal [boundary] <=> Pyridoxal [cytosol]

93. t_Riboflavin
   Riboflavin [boundary] <=> Riboflavin [cytosol]

94. t_Spermidine
   Spermidine [boundary] <=> Spermidine [cytosol]

95. t_Sucrose
   Sucrose [boundary] <=> Sucrose [cytosol]

96. t_Taurine
   Taurine [boundary] <=> Taurine [cytosol]

97. t_Thiamin
   Thiamin [boundary] <=> Thiamin [cytosol]

98. t_Thymidine
   Thymidine [boundary] <=> Thymidine [cytosol]

99. t_TRHL
   TRHL [boundary] <=> TRHL [cytosol]

100. t_Uracil
   Uracil [boundary] <=> Uracil [cytosol]

101. t_Uridine
   Uridine [boundary] <=> Uridine [cytosol]

102. t_Mn2+
   Mn2+ [boundary] <=> Mn2+ [cytosol]

103. t_Formaldehyde
   Formaldehyde [boundary] <=> Formaldehyde [cytosol]

104. t_Fumarate
   Fumarate [boundary] <=> Fumarate [cytosol]

105. t_Oxidized glutathione
   Oxidized glutathione [boundary] <=> Oxidized glutathione [cytosol]

106. t_Adenine
   Adenine [boundary] <=> Adenine [cytosol]

107. t_Nicotinamide
   Nicotinamide [boundary] <=> Nicotinamide [cytosol]

108. t_4-Hydroxybenzoate
   4-Hydroxybenzoate [boundary] <=> 4-Hydroxybenzoate [cytosol]

109. t_Co2+
   Co2+ [boundary] <=> Co2+ [cytosol]

110. t_D-Glutamate
   D-Glutamate [boundary] <=> D-Glutamate [cytosol]

111. t_Nitrate
   Nitrate [boundary] <=> Nitrate [cytosol]

112. t_Chorismate
   Chorismate [boundary] <=> Chorismate [cytosol]

113. t_Folate
   Folate [boundary] <=> Folate [cytosol]

114. t_N-Acetyl-D-mannosamine
   N-Acetyl-D-mannosamine [boundary] <=> N-Acetyl-D-mannosamine [cytosol]

115. t_Siroheme
   Siroheme [boundary] <=> Siroheme [cytosol]

116. t_Menaquinone 7
   Menaquinone 7 [boundary] <=> Menaquinone 7 [cytosol]

117. NADH dehydrogenase (menaquinone-7 & 4 protons), EC 1.6.5.3
   NADH [cytosol] + 5 H+ [cytosol] + Menaquinone 7 [cytosol] => NAD [cytosol] + mql7 [cytosol] + 4 H+ [extracellularC]

118. NADH dehydrogenase (Menaquinone 7 & 2 protons)
   NADH [cytosol] + 3 H+ [cytosol] + Menaquinone 7 [cytosol] => NAD [cytosol] + mql7 [cytosol] + 2 H+ [extracellularC]

119. t_2-Demethylmenaquinone 8
   2-Demethylmenaquinone 8 [boundary] <=> 2-Demethylmenaquinone 8 [cytosol]

120. NADH dehydrogenase (demethylmenaquinone-8 & 3 protons) (periplasm), EC 1.6.5.3
   NADH [cytosol] + 2-Demethylmenaquinone 8 [cytosol] + H+ [extracellularC] => NAD [cytosol] + 2-Demethylmenaquinol 8 [cytosol]

121. NADH dehydrogenase (demethylmenaquinone-8 & 2.8 protons), EC 1.6.5.3
   NADH [cytosol] + 3.8 H+ [cytosol] + 2-Demethylmenaquinone 8 [cytosol] => NAD [cytosol] + 2-Demethylmenaquinol 8 [cytosol] + 2.8 H+ [extracellularC]

122. t_Menaquinone 8
   Menaquinone 8 [boundary] <=> Menaquinone 8 [cytosol]

123. NADH dehydrogenase (menaquinone-8 & 3 protons) (periplasm), EC 1.6.5.3
   NADH [cytosol] + 4 H+ [cytosol] + Menaquinone 8 [cytosol] => NAD [cytosol] + Menaquinol 8 [cytosol] + 3 H+ [extracellularC]

124. NADH dehydrogenase (menaquinone-8 & 2 protons), EC 1.6.5.3
   NADH [cytosol] + 3 H+ [cytosol] + Menaquinone 8 [cytosol] => NAD [cytosol] + Menaquinol 8 [cytosol] + 2 H+ [extracellularC]

125. t_Ubiquinone-8
   Ubiquinone-8 [boundary] <=> Ubiquinone-8 [cytosol]

126. t_2-Oxobutyrate
   2-Oxobutyrate [boundary] <=> 2-Oxobutyrate [cytosol]

127. t_3MOP
   3MOP [boundary] <=> 3MOP [cytosol]

128. t_ABEE
   ABEE [boundary] <=> ABEE [cytosol]

129. t_Neu5Ac
   Neu5Ac [boundary] <=> Neu5Ac [cytosol]

130. t_Glycerol-3-phosphate
   Glycerol-3-phosphate [boundary] <=> Glycerol-3-phosphate [cytosol]

131. t_H+
   H+ [boundary] <=> H+ [cytosol]

132. t_indol
   indol [boundary] <=> indol [cytosol]

133. t_Nicotinamide ribonucleotide
   Nicotinamide ribonucleotide [boundary] <=> Nicotinamide ribonucleotide [cytosol]

134. t_PAN
   PAN [boundary] <=> PAN [cytosol]

135. t_Pyridoxal phosphate
   Pyridoxal phosphate [boundary] <=> Pyridoxal phosphate [cytosol]

136. t_Zn2+
   Zn2+ [boundary] <=> Zn2+ [cytosol]

137. t_1,2-Diacyl-sn-glycerol dioctadecanoyl
   1,2-Diacyl-sn-glycerol dioctadecanoyl [boundary] <=> 1,2-Diacyl-sn-glycerol dioctadecanoyl [cytosol]

138. t_meso-2,6-Diaminopimelate
   meso-2,6-Diaminopimelate [boundary] <=> meso-2,6-Diaminopimelate [cytosol]

139. t_L-Serine
   L-Serine [boundary] <=> L-Serine [cytosol]

140. t_D-Fructose
   D-Fructose [boundary] <=> D-Fructose [cytosol]

141. t_D-Mannitol
   D-Mannitol [boundary] <=> D-Mannitol [cytosol]

142. t_beta D-Galactose
   beta D-Galactose [boundary] <=> beta D-Galactose [cytosol]

143. t_L-Fucose
   L-Fucose [boundary] <=> L-Fucose [cytosol]

144. t_Arabinan
   Arabinan [boundary] <=> Arabinan [cytosol]

145. t_Starch
   Starch [boundary] <=> Starch [cytosol]

146. t_octanoate
   octanoate [boundary] <=> octanoate [cytosol]

147. t_Linolenate
   Linolenate [boundary] <=> Linolenate [cytosol]

148. t_Amylose
   Amylose [boundary] <=> Amylose [cytosol]

149. t_Linoleate
   Linoleate [boundary] <=> Linoleate [cytosol]

150. t_Isovaleric_acid
   Isovaleric acid [boundary] <=> Isovaleric acid [cytosol]

151. t_H2O2
   H2O2 [boundary] <=> H2O2 [cytosol]

152. NADH dehydrogenase (ubiquinone-8 & 3 protons) (periplasm), EC 1.6.5.3
   NADH [cytosol] + 4 H+ [cytosol] + Ubiquinone-8 [cytosol] => NAD [cytosol] + Ubiquinol-8 [cytosol] + 3 H+ [extracellularC]

153. NADH:ubiquinone oxidoreductase, EC 1.6.5.3, 1.6.99.3
   QH2 [cytosol] => Q [cytosol] + 2 H+ [extracellularC]

154. NADH dehydrogenase (ubiquinone-8 & 4 protons), EC 1.6.5.3
   NADH [cytosol] + 5 H+ [cytosol] + Ubiquinone-8 [cytosol] => NAD [cytosol] + Ubiquinol-8 [cytosol] + 4 H+ [extracellularC]

155. NADH dehydrogenase (methylmenaquinone-7 & 4 protons), EC 1.6.5.3
   NADH [cytosol] + 5 H+ [cytosol] + methylmenaquinone 7 [cytosol] => NAD [cytosol] + methymenaquinol 7 [cytosol] + 4 H+ [extracellularC]

156. NADH dehydrogenase (ubiquinone-8 & 3.5 protons), EC 1.6.5.3
   NADH [cytosol] + 4.5 H+ [cytosol] + Ubiquinone-8 [cytosol] => NAD [cytosol] + Ubiquinol-8 [cytosol] + 3.5 H+ [extracellularC]

157. t_Sulfite
   Sulfite [boundary] <=> Sulfite [cytosol]

Subsystem: Transport